Xenobiotics metabolism in Cutibacterium acnes HL045PA1
Subsystem of AGORA2 Cutibacterium acnes HL045PA1, a genome-scale metabolic model of Cutibacterium acnes HL045PA1, version 2.01. It holds 31 reactions and 27 genes.

1. alcophosphamide:NAD+ oxidoreductase
   Aldophosphamide + H+ + NADH <-> Alcophosphamide + NAD+  (cytosol)
   Genes: HMPREF9566_RS06865 or HMPREF9566_RS02490 or WP_002520084.1 or WP_002520445.1 or HMPREF9566_RS09470 or HMPREF9566_RS10660

2. 2-carboxybenzaldehyde dehydrogenase
   H2O + NAD+ + o-Formylbenzoic acid <-> 2 H+ + NADH + Phthalate  (cytosol)
   Genes: HMPREF9566_RS07915 or WP_011183651.1

3. cis-1,2-dihydronaphthalene-1,2-diol:NAD+ 1,2-oxidoreductase
   cis-1,2-Dihydroxy-1,2-dihydro-8-methylnaphthalene + NAD+ <-> 1,2-Dihydroxy-8-methylnaphthalene + H+ + NADH  (cytosol)
   Genes: WP_002520249.1

4. Acetyl-CoA:chloramphenicol O3-acetyltransferase
   Acetyl-CoA + Chloramphenicol <-> Chloramphenicol 3-acetate + CoA  (cytosol)
   Genes: HMPREF9566_RS01780

5. cis-1,2-dihydronaphthalene-1,2-diol:NAD+ 1,2-oxidoreductase
   cis-1,2-Dihydroxy-1,2-dihydro-7-hydroxymethylnaphthalene + NAD+ <-> 1,2-Dihydroxy-7-hydroxymethylnaphthalene + H+ + NADH  (cytosol)
   Genes: WP_002520249.1

6. cis-1,2-dihydronaphthalene-1,2-diol:NAD+ 1,2-oxidoreductase
   cis-1,2-Dihydronaphthalene-1,2-diol + NAD+ <-> Naphthalene-1,2-Diol + H+ + NADH  (cytosol)
   Genes: WP_002520249.1

7. cis-3-Chloro-2-propene-1-ol:NAD+ oxidoreductase
   cis-3-Chloro-2-propene-1-ol + NAD+ <-> cis-3-Chloroallyl aldehyde + H+ + NADH  (cytosol)
   Genes: WP_002520445.1 or HMPREF9566_RS09470 or HMPREF9566_RS10660 or HMPREF9566_RS06865 or HMPREF9566_RS02490 or WP_002520084.1

8. Cyromazine hydrolase
   Cyclopropylmelamine + H2O + H+ <-> N-Cyclopropylammeline + Ammonium  (cytosol)
   Genes: HMPREF9566_RS06370

9. N-Cyclopropylammeline Hydrolase
   N-Cyclopropylammeline + H2O + H+ <-> N-Cyclopropylammelide + Ammonium  (cytosol)
   Genes: HMPREF9566_RS06370

10. N-Cyclopropylammelide Hydrolase
   N-Cyclopropylammelide + H2O + H+ <-> Cyanuric acid + Cyclopropylamine  (cytosol)
   Genes: HMPREF9566_RS06370

11. Dichloromethane chloride-lyase (chloride-hydrolysing)
   Dichloromethane + H2O <-> 2 Hydrochloric Acid + formaldehyde  (cytosol)
   Genes: HMPREF9566_RS08510

12. formaldehyde:NAD+ oxidoreductase (mycothiol-formylating)
   formaldehyde + Mycothiol + NAD+ <-> H+ + NADH + S-Formylmycothiol  (cytosol)
   Genes: HMPREF9566_RS07915 or WP_011183651.1

13. 5-deoxy-5-fluorocytidine aminohydrolase
   5-Deoxy-5-fluorocytidine + H2O + H+ <-> 5-Deoxy-5-fluorouridine + Ammonium  (cytosol)
   Genes: HMPREF9566_RS00360

14. 2,6-dioxo-6-phenylhexanoate:NADP+ delta2-oxidoreductase
   2,6-Dioxo-6-phenylhexanoate + NADP+ <-> 2,6-Dioxo-6-phenylhexa-3-enoate + H+ + NADPH  (cytosol)
   Genes: HMPREF9566_RS01840 or HMPREF9566_RS01845

15. 5-fluorouridine monophosphate:diphosphate phospho-alpha-D-ribosyl-transferase
   5-Fluorouracil + H+ + 5-Phospho-alpha-D-ribose 1-diphosphate <-> 5-Fluorouridine monophosphate + Diphosphate  (cytosol)
   Genes: WP_002519427.1 or HMPREF9566_RS06480 or WP_002515373.1

16. ATP:guanidinoethyyl-methyl-phosphate phosphotransferase
   ATP + Guanidinoethyl methyl phosphate <-> ADP + H+ + N-Phosphoguanidinoethyl methyl phosphate  (cytosol)
   Genes: HMPREF9566_RS07805

17. 3-(hydroxyamino)phenol hydroxymutase
   3-Hydroxyaminophenol <-> Aminohydroquinone  (cytosol)
   Genes: WP_002515787.1

18. Trichloroethanol:NAD+ Oxidoreductase, EC 1.1.1.1
   Chloral Hydrate + H+ + NADH -> Trichloroethanol + H2O + NAD+  (cytosol)
   Genes: WP_002520084.1 or HMPREF9566_RS02490 or HMPREF9566_RS06865 or HMPREF9566_RS10660 or HMPREF9566_RS09470 or WP_002520445.1

19. 4-Hydroxymethylsalicylaldehyde: NAD+ Oxidoreductase
   2-Hydroxy-4-hydroxymethyl-benzaldehyde + H2O + NAD+ <-> 4-Hydroxymethylsalicylate + 2 H+ + NADH  (cytosol)
   Genes: WP_011183651.1 or HMPREF9566_RS07915

20. 1-Hydroxy-2-naphthaldehyde: NAD+ Oxidoreductase
   1-Hydroxy-2-naphthaldehyde + H2O + NAD+ <-> 1-Hydroxy-2-naphthoate + 2 H+ + NADH  (cytosol)
   Genes: WP_011183651.1 or HMPREF9566_RS07915

21. 4-hydroxy-5-phenyltetrahydro-1,3-oxazin-2-one:NAD+ oxidoreductase
   4-Hydroxy-5-phenyltetrahydro-1,3-oxazin-2-one + NAD+ <-> 5-Phenyl-1,3-oxazinane-2,4-dione + H+ + NADH  (cytosol)
   Genes: WP_002520084.1 or HMPREF9566_RS02490 or HMPREF9566_RS06865 or HMPREF9566_RS10660 or HMPREF9566_RS09470 or WP_002520445.1

22. ATP:5-methyldeoxycytidine-5-phosphate phosphotransferase
   ATP + Deoxy-5-methylcytidylate <-> 5-Methyldeoxycytidine diphosphate + ADP  (cytosol)
   Genes: WP_002519292.1

23. 3-Methylsalicylaldehyde: NAD+ Oxidoreductase
   H2O + 2-Hydroxy-3-methylbenzaldehyde + NAD+ <-> 3-Methylsalicylate + 2 H+ + NADH  (cytosol)
   Genes: WP_011183651.1 or HMPREF9566_RS07915

24. 1-Naphthaldehyde: NAD+ Oxidoreductase
   1-Naphthaldehyde + H2O + NAD+ <-> alpha-Naphthoic acid + 2 H+ + NADH  (cytosol)
   Genes: HMPREF9566_RS07915 or WP_011183651.1

25. 2-Naphthaldehyde: NAD+ Oxidoreductase
   2-Naphthaldehyde + H2O + NAD+ <-> beta-Naphthoic acid + 2 H+ + NADH  (cytosol)
   Genes: HMPREF9566_RS07915 or WP_011183651.1

26. Pentanamide amidohydrolase
   H2O + Pentanamide <-> Valeric Acid + Ammonium  (cytosol)
   Genes: WP_002519980.1 or WP_002513006.1

27. 2-phenyl-1,3-propanediol monocarbamate:NAD+ oxidoreductase
   2-Phenyl-1,3-propanediol monocarbamate + NAD+ <-> 3-Carbamoyl-2-phenylpropionaldehyde + H+ + NADH  (cytosol)
   Genes: WP_002520084.1 or HMPREF9566_RS06865 or HMPREF9566_RS02490 or HMPREF9566_RS09470 or HMPREF9566_RS10660 or WP_002520445.1

28. Styrene-oxide isomerase
   Styrene oxide <-> phenylacetaldehyde  (cytosol)
   Genes: WP_015588638.1

29. trans-3-Chloro-2-propene-1-ol:NAD+ oxidoreductase
   NAD+ + trans-3-Chloro-2-propene-1-ol <-> H+ + NADH + trans-3-Chloroallyl aldehyde  (cytosol)
   Genes: WP_002520445.1 or HMPREF9566_RS10660 or HMPREF9566_RS09470 or HMPREF9566_RS02490 or HMPREF9566_RS06865 or WP_002520084.1

30. 6-thioinosine 5-monophosphate:NAD+ oxidoreductase
   6-Thioinosine 5-monophosphate + H2O + NAD+ <-> 6-Thioxanthine 5-monophosphate + H+ + NADH  (cytosol)
   Genes: WP_002520623.1

31. ATP:viomycin O-phosphotransferase
   ATP + Viomycin <-> ADP + H+ + O-Phosphoviomycin  (cytosol)
   Genes: WP_002516137.1 or WP_002515033.1

Genes: HMPREF9566_RS06865, HMPREF9566_RS02490, WP_002520084.1, WP_002520445.1, HMPREF9566_RS09470, HMPREF9566_RS10660, HMPREF9566_RS07915, WP_011183651.1, WP_002520249.1, HMPREF9566_RS01780, HMPREF9566_RS06370, HMPREF9566_RS08510, HMPREF9566_RS00360, HMPREF9566_RS01840, HMPREF9566_RS01845, WP_002519427.1, HMPREF9566_RS06480, WP_002515373.1, HMPREF9566_RS07805, WP_002515787.1, WP_002519292.1, WP_002519980.1, WP_002513006.1, WP_015588638.1, WP_002520623.1, WP_002516137.1, WP_002515033.1